Pentose and glucuronate interconversions in Escherichia coli
Subsystem of Escherichia_coli_str_K_12_substr_MG1655.mat&Lactobacillus_plantarum_JDM1.mat (Aruldoss-Immanuel/Community_model), a genome-scale metabolic model of Escherichia coli. It holds 22 reactions and 27 genes.

1. arabinose-5-phosphate isomerase (A5PISO_org1)
   D-ribulose 5-phosphate(2-) <-> D-Arabinose 5-phosphate  (unknownCompartment1)
   Genes: 511145.12.peg.3291_org1

2. altronate hydrolase (ALTRH_org1)
   D-Altronate -> 2-Dehydro-3-deoxy-D-gluconate + Water  (unknownCompartment1)
   Genes: 511145.12.peg.3186_org1

3. 2-dehydro-3-deoxygluconokinase (DDGLK_org1)
   2-Dehydro-3-deoxy-D-gluconate + ATP -> 2-Dehydro-3-deoxy-D-gluconate 6-phosphate + ADP + proton  (unknownCompartment1)
   Genes: 511145.12.peg.3636_org1

4. L-arabinose isomerase (ARAI_org1)
   L-arabinose <-> L-Ribulose  (unknownCompartment1)
   Genes: 511145.12.peg.64_org1

5. glucuronate isomerase (D-glucuronate) (GUI1_org1)
   D-glucuronate <-> D-Fructuronate  (unknownCompartment1)
   Genes: 511145.12.peg.3187_org1

6. Mannonate oxidoreductase (MANAO_org1)
   D-Mannonate + Nicotinamide adenine dinucleotide <-> D-Fructuronate + proton + Nicotinamide adenine dinucleotide - reduced  (unknownCompartment1)
   Genes: 511145.12.peg.1612_org1 or 511145.12.peg.2260_org1 or 511145.12.peg.4464_org1

7. glucuronate isomerase (D-galacturonate) (GUI2_org1)
   D-Galacturonate <-> D-Tagaturonate  (unknownCompartment1)
   Genes: 511145.12.peg.3187_org1

8. tagaturonate reductase (TAGURr_org1)
   D-Altronate + Nicotinamide adenine dinucleotide <-> proton + Nicotinamide adenine dinucleotide - reduced + D-Tagaturonate  (unknownCompartment1)
   Genes: 511145.12.peg.1589_org1

9. 3-keto-L-gulonate 6-phosphate decarboxylase (KG6PDC_org1)
   3-keto-L-gulonate-6-phosphate + proton -> carbon dioxide + L-Xylulose 5-phosphate  (unknownCompartment1)
   Genes: 511145.12.peg.4328_org1

10. L-ribulose-5-phosphate 3-epimerase (RB5PE_org1)
   L-Ribulose 5-phosphate <-> L-Xylulose 5-phosphate  (unknownCompartment1)
   Genes: 511145.12.peg.3479_org1 or 511145.12.peg.4329_org1 or 511145.12.peg.4437_org1

11. D-mannonate hydrolyase (MNNH_org1)
   D-Mannonate -> 2-Dehydro-3-deoxy-D-gluconate + Water  (unknownCompartment1)
   Genes: 511145.12.peg.4463_org1

12. L-ribulose-phosphate 4-epimerase (RBP4E_org1)
   L-Ribulose 5-phosphate <-> D-xylulose 5-phosphate(2-)  (unknownCompartment1)
   Genes: 511145.12.peg.3698_org1 or 511145.12.peg.63_org1

13. Rhamnulokinase (RMK2_org1)
   ATP + L-xylulose <-> ADP + proton + L-Xylulose 1-phosphate  (unknownCompartment1)
   Genes: 511145.12.peg.4019_org1

14. UDPglucoseNAD+ oxidoreductase (UDPGDr_org1)
   Water + 2 Nicotinamide adenine dinucleotide + UDPglucose <-> 3 proton + 2 Nicotinamide adenine dinucleotide - reduced + UDP-D-glucuronate  (unknownCompartment1)
   Genes: 511145.12.peg.2105_org1

15. xylose isomerase (XYLI1_org1)
   aldehydo-D-xylose <-> D-xylulose  (unknownCompartment1)
   Genes: 511145.12.peg.3680_org1

16. L-arabinitol:NADP oxidoreductase (ABTOXy_org2)
   L-arabinitol + Nicotinamide adenine dinucleotide phosphate <-> L-arabinose + proton + Nicotinamide adenine dinucleotide phosphate - reduced  (unknownCompartment2)
   Genes: 644042.15.peg.133_org2 or 644042.15.peg.2809_org2 or 644042.15.peg.205_org2

17. L-arabinose isomerase (ARAI_org2)
   L-arabinose <-> L-Ribulose  (unknownCompartment2)
   Genes: 644042.15.peg.2938_org2

18. L-ribulose-5-phosphate 3-epimerase (RB5PE_org2)
   L-Ribulose 5-phosphate <-> L-Xylulose 5-phosphate  (unknownCompartment2)
   Genes: 644042.15.peg.1396_org2

19. L-ribulose-phosphate 4-epimerase (RBP4E_org2)
   L-Ribulose 5-phosphate <-> D-xylulose 5-phosphate(2-)  (unknownCompartment2)
   Genes: 644042.15.peg.2939_org2

20. Rhamnulokinase (RMK2_org2)
   ATP + L-xylulose <-> ADP + proton + L-Xylulose 1-phosphate  (unknownCompartment2)
   Genes: 644042.15.peg.2974_org2

21. 3-Dehydro-L-gulonate:NAD+ 2-oxidoreductase (3DGUR_org1)
   3-dehydro-L-gulonate + Nicotinamide adenine dinucleotide phosphate <-> (4R,5S)-4,5,6-trihydroxy-2,3-dioxohexanoate + proton + Nicotinamide adenine dinucleotide phosphate - reduced  (unknownCompartment1)
   Genes: 511145.12.peg.3690_org1

22. 2,3 dioxo-L-gulonate reductase (DOGULNR_org1)
   (4R,5S)-4,5,6-trihydroxy-2,3-dioxohexanoate + proton + Nicotinamide adenine dinucleotide - reduced -> 3-dehydro-L-gulonate + Nicotinamide adenine dinucleotide  (unknownCompartment1)
   Genes: 511145.12.peg.3690_org1

Genes: 511145.12.peg.3690_org1, 511145.12.peg.3291_org1, 511145.12.peg.3186_org1, 511145.12.peg.64_org1, 511145.12.peg.3636_org1, 511145.12.peg.3187_org1, 511145.12.peg.4328_org1, 511145.12.peg.1612_org1, 511145.12.peg.2260_org1, 511145.12.peg.4464_org1, 511145.12.peg.4463_org1, 511145.12.peg.3479_org1, 511145.12.peg.4329_org1, 511145.12.peg.4437_org1, 511145.12.peg.3698_org1, 511145.12.peg.63_org1, 511145.12.peg.4019_org1, 511145.12.peg.1589_org1, 511145.12.peg.2105_org1, 511145.12.peg.3680_org1, 644042.15.peg.133_org2, 644042.15.peg.2809_org2, 644042.15.peg.205_org2, 644042.15.peg.2938_org2, 644042.15.peg.1396_org2, 644042.15.peg.2939_org2, 644042.15.peg.2974_org2